Prevotella_sp._TF2-5_[PrespTF25_FD]-draft (thh32/MiMiC2): mixed acid fermentation
Organism: Prevotella sp.
7 reactions and 5 genes.

- Phosphate + Acetyl-CoA <-> CoA + Acetylphosphate in the cytosol. acetyl-CoA:phosphate acetyltransferase (EC 2.3.1.8), encoded by scaffold00001_429173_428187.
- ATP + Acetate <-> ADP + Acetylphosphate in the cytosol. ATP:acetate phosphotransferase (EC 2.7.2.15, 2.7.2.1), encoded by scaffold00001_428146_426956.
- Fumarate + Menaquinol 8 -> Succinate + Menaquinone 8 in the cytosol. fumarate reductase (EC 1.3.5.4), encoded by scaffold00003_159390_157828 and scaffold00014_27256_25292.
- Fumarate [cytosol] + mql7 [extracellular space] <-> Succinate [cytosol] + Menaquinone 7 [extracellular space]. succinate dehydrogenase (menaquinol 7:0 proton) (EC 1.3.5.4), encoded by scaffold00003_159390_157828 and scaffold00014_27256_25292.
- Fumarate + 2-Demethylmenaquinol 8 -> Succinate + 2-Demethylmenaquinone 8 in the cytosol. fumarate reductase (EC 1.3.5.4), encoded by scaffold00003_159390_157828 and scaffold00014_27256_25292.
- Fumarate + Menaquinol6 -> Succinate + Menaquinone6 in the cytosol. fumarate reductase (EC 1.3.5.4), encoded by scaffold00003_159387_157780.
- Fumarate [cytosol] + methymenaquinol 7 [extracellular space] -> Succinate [cytosol] + methylmenaquinone 7 [extracellular space]. succinate dehydrogenase (methylmenaquinol 7: 0proton) (EC 1.3.5.4), encoded by scaffold00003_159390_157828 and scaffold00014_27256_25292.